One subsystem of AGORA 1.03 Clostridium symbiosum WAL-14673, a genome-scale metabolic model of Clostridium symbiosum WAL-14673: 12 reactions and 13 genes.

- S-Adenosyl-L-homocysteine + H2O ⇌ Adenine + S-Ribosyl-L-homocysteine in the cytosol. S-adenosylhomocysteine nucleosidase reversible (EC 3.2.2.9), encoded by 742741.3.peg.3160 or 742741.3.peg.3782.
- S-Ribosyl-L-homocysteine → 4,5-dihydroxy-2,3-pentanedione + L-homocysteine in the cytosol. S-ribosylhomocysteine cleavage enzyme (EC 4.4.1.21), encoded by 742741.3.peg.633.
- O-Acetyl-L-homoserine + Reduced thioredoxin + thiosulfate(2-) ⇌ acetate + H+ + L-homocysteine + Sulfite + Oxidized thioredoxin in the cytosol. O-Acetyl-L-homoserine acetate-lyase, encoded by 742741.3.peg.1166.
- O-Acetyl-L-serine + Reduced thioredoxin + thiosulfate(2-) ⇌ acetate + L-cysteine + H+ + Sulfite + Oxidized thioredoxin in the cytosol. cysteine synthase (Thiosulfate), encoded by 742741.3.peg.1240 or 742741.3.peg.3742.
- 5-Methyltetrahydrofolate + L-homocysteine → H+ + L-methionine + 5,6,7,8-Tetrahydrofolate in the cytosol. Methionine Synthase (EC 2.1.1.13), encoded by 742741.3.peg.2314.
- ATP + H2O + L-methionine → S-Adenosyl-L-methionine + phosphate + Diphosphate in the cytosol. Methionine Adenosyltransferase (EC 2.5.1.6), encoded by 742741.3.peg.85.
- O-Acetyl-L-homoserine + Hydrogen sulfide → acetate + H+ + L-homocysteine in the cytosol. O-acetylhomoserine (thiol)-lyase (EC 2.5.1.49), encoded by 742741.3.peg.1166.
- L-homoserine + Succinyl-CoA → CoA + O-Succinyl-L-homoserine in the cytosol. homoserine O-succinyltransferase (EC 2.3.1.46), encoded by 742741.3.peg.4579.
- Hydrogen sulfide + O-Succinyl-L-homoserine → H+ + L-homocysteine + Succinate in the cytosol. O-succinylhomoserine lyase (H2S), irreversible (EC 2.5.1.-, 2.5.1.48), encoded by 742741.3.peg.1166.
- Acetyl-CoA + L-serine → O-Acetyl-L-serine + CoA in the cytosol. Serine acetyltransferase (EC 2.3.1.30), encoded by 742741.3.peg.115 or 742741.3.peg.4096.
- O-Acetyl-L-serine + Hydrogen sulfide → acetate + L-cysteine + H+ in the cytosol. cysteine synthase (EC 2.5.1.47, 2.5.1.65), encoded by 742741.3.peg.1240 or 742741.3.peg.3742.
- L-serine → Ammonium + pyruvate in the cytosol. L-Serine Ammonia-Lyase Ec:4.3.1.17, encoded by 742741.3.peg.1020 and 742741.3.peg.1021.

Genes: 742741.3.peg.3160, 742741.3.peg.3782, 742741.3.peg.1166, 742741.3.peg.1240, 742741.3.peg.3742, 742741.3.peg.4579, 742741.3.peg.85, 742741.3.peg.2314, 742741.3.peg.633, 742741.3.peg.115, 742741.3.peg.4096, 742741.3.peg.1020, 742741.3.peg.1021

Subsystem: Methionine and cysteine metabolism